Folate biosynthesis - Pseudomonas sp. KU43P
KEGG pathway pskp00790
Organism: Pseudomonas sp. KU43P (Prokaryotes > Bacteria > other Gammaproteobacteria > Pseudomonas)
Derived from the reference map by orthology, which does not show that the pathway is active here.
Only part of this genome's gene assignments is listed here.
Class: Metabolism > Metabolism of cofactors and vitamins

## PreQ1 biosynthesis, GTP => 7-Aminomethyl-7-deazaguanine (module M00988, complete in this genome)
(1) GTP => Formamidopyrimidine nucleoside triphosphate. GTP + H2O <=> Formamidopyrimidine nucleoside triphosphate (R00428, EC 3.5.4.16). Catalysed by GTP cyclohydrolase IA: folE (KU43P_39300); GTP cyclohydrolase IB: folE2 (KU43P_52430).
(2) Formamidopyrimidine nucleoside triphosphate => 2,5-Diaminopyrimidine nucleoside triphosphate. Formamidopyrimidine nucleoside triphosphate + H2O <=> 2,5-Diaminopyrimidine nucleoside triphosphate + Formate (R05046, EC 3.5.4.16). Catalysed by GTP cyclohydrolase IA: folE; GTP cyclohydrolase IB: folE2.
(3) 2,5-Diaminopyrimidine nucleoside triphosphate <=> 2,5-Diamino-6-(5'-triphosphoryl-3',4'-trihydroxy-2'-oxopentyl)-amino-4-oxopyrimidine (R05048, EC 3.5.4.16). Catalysed by GTP cyclohydrolase IA: folE; GTP cyclohydrolase IB: folE2.
(4) 2,5-Diamino-6-(5'-triphosphoryl-3',4'-trihydroxy-2'-oxopentyl)-amino-4-oxopyrimidine => 7,8-Dihydroneopterin 3'-triphosphate. 7,8-Dihydroneopterin 3'-triphosphate + H2O <=> 2,5-Diamino-6-(5'-triphosphoryl-3',4'-trihydroxy-2'-oxopentyl)-amino-4-oxopyrimidine (R04639, EC 3.5.4.16). Catalysed by GTP cyclohydrolase IA: folE; GTP cyclohydrolase IB: folE2.
(5) 7,8-Dihydroneopterin 3'-triphosphate => 6-Carboxy-5,6,7,8-tetrahydropterin. Reaction R09959.
(6) 6-Carboxy-5,6,7,8-tetrahydropterin => 7-Carboxy-7-carbaguanine. 6-Carboxy-5,6,7,8-tetrahydropterin <=> 7-Carboxy-7-carbaguanine + Ammonia (R10002, EC 4.3.99.3). Catalysed by 7-carboxy-7-deazaguanine synthase: queE (KU43P_13010).
(7) 7-Carboxy-7-carbaguanine => 7-Cyano-7-carbaguanine. 2 ATP + Ammonia + 7-Carboxy-7-carbaguanine <=> 2 AMP + 2 Diphosphate + 7-Cyano-7-carbaguanine (R09978, EC 6.3.4.20). Catalysed by 7-cyano-7-deazaguanine synthase: queC (KU43P_13020).
(8) 7-Cyano-7-carbaguanine => 7-Aminomethyl-7-carbaguanine. 7-Aminomethyl-7-carbaguanine + 2 NADP+ <=> 7-Cyano-7-carbaguanine + 2 NADPH + 2 H+ (R07605, EC 1.7.1.13). Catalysed by 7-cyano-7-deazaguanine reductase: queF (KU43P_36910).

## Tetrahydrofolate biosynthesis, GTP => THF (module M00126, partly present)
(1) GTP => Formamidopyrimidine nucleoside triphosphate. Reaction R00428 (folE, folE2), as in step 1 of module M00988.
(2) Formamidopyrimidine nucleoside triphosphate => 2,5-Diaminopyrimidine nucleoside triphosphate. Reaction R05046 (folE, folE2), as in step 2 of module M00988.
(3) 2,5-Diaminopyrimidine nucleoside triphosphate => 2,5-Diamino-6-(5'-triphosphoryl-3',4'-trihydroxy-2'-oxopentyl)-amino-4-oxopyrimidine. Reaction R05048 (folE, folE2), as in step 3 of module M00988.
(4) 2,5-Diamino-6-(5'-triphosphoryl-3',4'-trihydroxy-2'-oxopentyl)-amino-4-oxopyrimidine => 7,8-Dihydroneopterin 3'-triphosphate. Reaction R04639 (folE, folE2), as in step 4 of module M00988.
(5) 7,8-Dihydroneopterin 3'-triphosphate => Dihydroneopterin phosphate. Reaction R04638.
(6) Dihydroneopterin phosphate => 7,8-Dihydroneopterin. Reaction R04621.
(7) 7,8-Dihydroneopterin => 6-(Hydroxymethyl)-7,8-dihydropterin. Reaction R03504.
(8) 6-(Hydroxymethyl)-7,8-dihydropterin => 6-Hydroxymethyl-7,8-dihydropterin diphosphate. ATP + 6-(Hydroxymethyl)-7,8-dihydropterin <=> AMP + 6-Hydroxymethyl-7,8-dihydropterin diphosphate (R03503, EC 2.7.6.3). Catalysed by 2-amino-4-hydroxy-6-hydroxymethyldihydropteridine diphosphokinase: folK-2 (KU43P_46140), KU43P_48910.
(9) From the product of step 7: 6-(Hydroxymethyl)-7,8-dihydropterin => Dihydropteroate. 6-(Hydroxymethyl)-7,8-dihydropterin + 4-Aminobenzoate <=> Dihydropteroate + H2O (R03066, EC 2.5.1.15). Catalysed by dihydropteroate synthase: folP (KU43P_46340).
(10) From the product of step 8: 6-Hydroxymethyl-7,8-dihydropterin diphosphate => Dihydropteroate. 6-Hydroxymethyl-7,8-dihydropterin diphosphate + 4-Aminobenzoate <=> Diphosphate + Dihydropteroate (R03067, EC 2.5.1.15). Catalysed by dihydropteroate synthase: folP.
(11) Dihydropteroate => Dihydrofolate. ATP + Dihydropteroate + L-Glutamate <=> ADP + Orthophosphate + Dihydrofolate (R02237, EC 6.3.2.12, 6.3.2.17). Catalysed by dihydrofolate synthase / folylpolyglutamate synthase: folC (KU43P_38160).
(12) Dihydrofolate <=> Tetrahydrofolate. Tetrahydrofolate + NAD+ <=> Dihydrofolate + NADH + H+ (R00936, EC 1.5.1.3). Catalysed by dihydrofolate reductase: KU43P_02530. Alternatively: Tetrahydrofolate + NADP+ <=> Dihydrofolate + NADPH + H+ (R00939, EC 1.5.1.3). Catalysed by dihydrofolate reductase: KU43P_02530.

## Molybdenum cofactor biosynthesis, GTP => molybdenum cofactor (module M00880, partly present)
(1) GTP => (8S)-3',8-Cyclo-7,8-dihydroguanosine 5'-triphosphate. GTP + S-Adenosyl-L-methionine + Reduced acceptor <=> (8S)-3',8-Cyclo-7,8-dihydroguanosine 5'-triphosphate + 5'-Deoxyadenosine + L-Methionine + Acceptor (R09394, EC 4.1.99.22). Catalysed by GTP 3',8-cyclase: moaA_1 (KU43P_13400), moaA_2 (KU43P_38430).
(2) (8S)-3',8-Cyclo-7,8-dihydroguanosine 5'-triphosphate => Precursor Z. (8S)-3',8-Cyclo-7,8-dihydroguanosine 5'-triphosphate + H2O <=> Precursor Z + Diphosphate (R11372, EC 4.6.1.17). Catalysed by cyclic pyranopterin monophosphate synthase: moaC (KU43P_44520).
(3) Precursor Z => Molybdopterin. Precursor Z + 2 Thiocarboxy-[sulfur-carrier protein] <=> Molybdopterin + 2 Sulfur-carrier protein (R09395, EC 2.8.1.12). Catalysed by molybdopterin synthase catalytic subunit: moaE (KU43P_44500).
(4) Molybdopterin => Adenylated molybdopterin. ATP + Molybdopterin <=> Diphosphate + Adenylated molybdopterin (R09726, EC 2.7.7.75). Catalysed by molybdopterin adenylyltransferase: moaB2 (KU43P_13380), KU43P_37300.
(5) Adenylated molybdopterin => Molybdoenzyme molybdenum cofactor. Reaction R09735.

## Further reactions
  GTP => 2,5-Diamino-6-(5-phospho-D-ribosylamino)pyrimidin-4(3H)-one. GTP + 4 H2O <=> Formate + 2,5-Diamino-6-(5-phospho-D-ribosylamino)pyrimidin-4(3H)-one + 2 Orthophosphate (R00425, EC 3.5.4.25). Catalysed by GTP cyclohydrolase II: ribA (KU43P_47620); 3,4-dihydroxy 2-butanone 4-phosphate synthase / GTP cyclohydrolase II: ribB_1 (KU43P_33000), ribBA-1 (KU43P_47680).
  Dihydrofolate <=> Folate. Dihydrofolate + NAD+ <=> Folate + NADH + H+ (R02235, EC 1.5.1.3). Catalysed by dihydrofolate reductase: KU43P_02530.
  Folate => Tetrahydrofolate. Tetrahydrofolate + 2 NAD+ <=> Folate + 2 NADH + 2 H+ (R00937, EC 1.5.1.3). Catalysed by dihydrofolate reductase: KU43P_02530.
  Tetrahydrofolate <=> THF-L-glutamate. ATP + Tetrahydrofolate + L-Glutamate <=> ADP + Orthophosphate + THF-L-glutamate (R00942, EC 6.3.2.17). Catalysed by dihydrofolate synthase / folylpolyglutamate synthase: folC.
  Folate => Tetrahydrofolate. Tetrahydrofolate + 2 NADP+ <=> Folate + 2 NADPH + 2 H+ (R00940, EC 1.5.1.3). Catalysed by dihydrofolate reductase: KU43P_02530.
  Dihydrofolate <=> Folate. Dihydrofolate + NADP+ <=> Folate + NADPH + H+ (R02236, EC 1.5.1.3). Catalysed by dihydrofolate reductase: KU43P_02530.
  Tetrahydrobiopterin => 4a-Hydroxytetrahydrobiopterin. L-Phenylalanine + Tetrahydrobiopterin + Oxygen <=> L-Tyrosine + 4a-Hydroxytetrahydrobiopterin (R07211, EC 1.14.16.1). Catalysed by phenylalanine-4-hydroxylase: phhA (KU43P_14820).
  4a-Hydroxytetrahydrobiopterin => Dihydrobiopterin. 4a-Hydroxytetrahydrobiopterin <=> Dihydrobiopterin + H2O (R04734, EC 4.2.1.96). Catalysed by 4a-hydroxytetrahydrobiopterin dehydratase: phhB (KU43P_14810).
  7,8-Dihydrobiopterin => Tetrahydrobiopterin. Tetrahydrobiopterin + NADP+ <=> 7,8-Dihydrobiopterin + NADPH + H+ (R11765, EC 1.5.1.3). Catalysed by dihydrofolate reductase: KU43P_02530.
  Molybdoenzyme molybdenum cofactor => Guanylyl molybdenum cofactor. Molybdoenzyme molybdenum cofactor + GTP <=> Guanylyl molybdenum cofactor + Diphosphate (R11581, EC 2.7.7.77). Catalysed by molybdenum cofactor guanylyltransferase: mobA (KU43P_24040).
  Molybdoenzyme molybdenum cofactor => Cytidylyl molybdenum cofactor. Molybdoenzyme molybdenum cofactor + CTP <=> Cytidylyl molybdenum cofactor + Diphosphate (R11582, EC 2.7.7.76). Catalysed by molybdenum cofactor cytidylyltransferase: KU43P_16870.
  THF-polyglutamate <=> THF-polyglutamate. ATP + THF-polyglutamate(n) + L-Glutamate <=> ADP + Orthophosphate + THF-polyglutamate(n+1) (R04241, EC 6.3.2.17). Catalysed by dihydrofolate synthase / folylpolyglutamate synthase: folC.

## Modules complete in this genome
  PreQ1 biosynthesis, GTP => 7-Aminomethyl-7-deazaguanine (M00988)
